filtered-Reactions.tbl (DriesClose/Validation-PaRMMoSaHN): aromatic biogenic amine degradation (bacteria)
Organism: an organism or community that the file does not name
43 reactions and 5 genes.

- H2O + NADP + 2,5-Dioxopentanoate <-> 2 H+ + 2-Oxoglutarate + NADPH in the cytosol. 2,5-dioxopentanoate:NADP+ 5-oxidoreductase (EC 1.2.1.3, 1.1.1.70), encoded by OCPOBL_10960. KEGG R00264; MetaNetX MNXR106443.
- H2O + NAD + Acetaldehyde -> 2 H+ + NADH + Acetate in the cytosol. Acetaldehyde:NAD+ oxidoreductase (EC 1.2.1.3, 1.1.1.70), encoded by OCPOBL_10960. KEGG R00710; MetaNetX MNXR95749.
- 2 H+ + NADH + beta-Alanine <-> H2O + NAD + 3-Aminopropanal in the cytosol. 3-aminopropanal:NAD+ oxidoreductase (EC 1.2.1.3, 1.1.1.70), encoded by OCPOBL_10960. KEGG R00904; MetaNetX MNXR95748.
- H2O + NAD + D-Glyceraldehyde -> 2 H+ + NADH + Glycerate in the cytosol. D-Glyceraldehyde:NAD+ oxidoreductase (EC 1.2.1.3, 1.1.1.70), encoded by OCPOBL_10960. KEGG R01752; MetaNetX MNXR100310.
- H2O + NADP + 4-Aminobutanal -> 2 H+ + NADPH + GABA in the cytosol. 4-Aminobutyraldehyde:NAD+ oxidoreductase (EC 1.2.1.3, 1.1.1.70), encoded by OCPOBL_10960. KEGG R01986; MetaNetX MNXR94991.
- H2O + O2 + Tryptamine -> H2O2 + NH3 + Indoleacetaldehyde in the cytosol. Tryptamine:oxygen oxidoreductase(deaminating)(flavin-containing) (EC 1.4.3.4, 1.4.3.9), encoded by OCPOBL_01345 or OCPOBL_01800 or OCPOBL_01850 or OCPOBL_01920. KEGG R02173; MetaNetX MNXR104952.
- H2O + NAD + Indoleacetaldehyde <-> 2 H+ + NADH + Indoleacetate in the cytosol. Indole-3-acetaldehyde:NAD+ oxidoreductase (EC 1.2.1.3, 1.1.1.70), encoded by OCPOBL_10960. KEGG R02678; MetaNetX MNXR95744.
- H2O + O2 + Tyramine -> H2O2 + NH3 + 4-Hydroxyphenylacetaldehyde in the cytosol. Tyramine:oxygen oxidoreductase(deaminating)(flavin-containing) (EC 1.4.3.4, 1.4.3.9), encoded by OCPOBL_01345 or OCPOBL_01800 or OCPOBL_01850 or OCPOBL_01920. KEGG R02382; MetaNetX MNXR104996.
- H2O + O2 + Aminoacetone -> H2O2 + NH3 + 2-Oxopropanal in the cytosol. Aminoacetone:oxygen oxidoreductase(deaminating)(flavin-containing) (EC 1.4.3.4, 1.4.3.9), encoded by OCPOBL_01345 or OCPOBL_01800 or OCPOBL_01850 or OCPOBL_01920. KEGG R02529; MetaNetX MNXR95149.
- H2O + NAD + 2-Oxopropanal -> Pyruvate + 2 H+ + NADH in the cytosol. ALDEHYDE DEHYDROGENASE (EC 1.2.1.3, 1.1.1.70), encoded by OCPOBL_10960.
- H2O + O2 + Arterenol -> H2O2 + NH3 + 3,4-Dihydroxymandelaldehyde in the cytosol. 4-[(1R)-2-Amino-1-hydroxyethyl]-1,2-benzenediol:oxygen oxidoreductase(deaminating)(flavin-containing) (EC 1.4.3.4, 1.4.3.9), encoded by OCPOBL_01345 or OCPOBL_01800 or OCPOBL_01850 or OCPOBL_01920. KEGG R02532; MetaNetX MNXR94988.
- H2O + NAD + 3,4-Dihydroxymandelaldehyde <-> 2 H+ + NADH + Dihydroxymandelic acid in the cytosol. 3,4-Dihydroxymandelaldehyde:NAD+ oxidoreductase (EC 1.2.1.3, 1.1.1.70), encoded by OCPOBL_10960. KEGG R04882; MetaNetX MNXR109188.
- H2O + NAD + 4-Aminobutanal -> 2 H+ + NADH + GABA in the cytosol. 4-aminobutanal:NAD+ 1-oxidoreductase (EC 1.2.1.3, 1.1.1.70), encoded by OCPOBL_10960. KEGG R02549; MetaNetX MNXR95191.
- H2O + O2 + Phenethylamine -> H2O2 + NH3 + alpha-Tolualdehyde in the cytosol. Phenethylamine:oxygen oxidoreductase (deaminating) (EC 1.4.3.4, 1.4.3.9), encoded by OCPOBL_01345 or OCPOBL_01800 or OCPOBL_01850 or OCPOBL_01920. KEGG R02613; MetaNetX MNXR102461.
- H2O + O2 + Serotonin -> H2O2 + NH3 + 5-Hydroxyindoleacetaldehyde in the cytosol. 5-Hydroxytryptamine:oxygen oxidoreductase(deaminating)(flavin-containing) (EC 1.4.3.4, 1.4.3.9), encoded by OCPOBL_01345 or OCPOBL_01800 or OCPOBL_01850 or OCPOBL_01920. KEGG R02908; MetaNetX MNXR95082.
- H2O + NAD + 5-Hydroxyindoleacetaldehyde <-> 2 H+ + NADH + 5-Hydroxyindoleacetate in the cytosol. 5-Hydroxyindoleacetaldehyde:NAD+ oxidoreductase (EC 1.2.1.3, 1.1.1.70), encoded by OCPOBL_10960. KEGG R04903; MetaNetX MNXR109205.
- H2O + O2 + L-Adrenaline -> H2O2 + 3,4-Dihydroxymandelaldehyde + Methanamine in the cytosol. 4-[(1R)-1-Hydroxy-2-(methylamino)ethyl]-1,2-benzenediol:oxygen oxidoreductase(deaminating)(flavin-containing) (EC 1.4.3.4, 1.4.3.9), encoded by OCPOBL_01345 or OCPOBL_01800 or OCPOBL_01850 or OCPOBL_01920. KEGG R02919; MetaNetX MNXR107825.
- H2O + NAD + 2-Propyn-1-al <-> 2 H+ + NADH + Propynoate in the cytosol. 2-Propyn-1-al:NAD+ oxidoreductase (EC 1.2.1.3, 1.1.1.70), encoded by OCPOBL_10960. KEGG R02940; MetaNetX MNXR107839.
- 2 H2O + NAD + Glucurone -> 3 H+ + NADH + D-Glucarate in the cytosol. D-Glucuronolactone:NAD+ oxidoreductase (EC 1.2.1.3, 1.1.1.70), encoded by OCPOBL_10960. KEGG R02957; MetaNetX MNXR95753.
- H2O + NAD + 4-Trimethylammoniobutanal <-> 2 H+ + NADH + gamma-butyrobetaine in the cytosol. 4-Trimethylammoniobutanal:NAD+ 1-oxidoreductase (EC 1.2.1.3, 1.1.1.70), encoded by OCPOBL_10960. KEGG R03283; MetaNetX MNXR108074.
- H2O + NAD + 3-Oxo-2-methylpropanoate <-> 2 H+ + NADH + Methylmalonate in the cytosol. (S)-Methylmalonate semialdehyde:NAD+ oxidoreductase (EC 1.2.1.3, 1.1.1.70), encoded by OCPOBL_10960.
- H2O + O2 + N-Acetylputrescine -> H2O2 + NH3 + N4-Acetylaminobutanal in the cytosol. N-Acetylputrescine:oxygen oxidoreductase(deaminating)(flavin-containing) (EC 1.4.3.4, 1.4.3.9), encoded by OCPOBL_01345 or OCPOBL_01800 or OCPOBL_01850 or OCPOBL_01920. KEGG R04025; MetaNetX MNXR95900.
- H2O + NAD + N4-Acetylaminobutanal <-> 2 H+ + NADH + 4-Acetamidobutanoate in the cytosol. N4-Acetylaminobutanal:NAD+ oxidoreductase (EC 1.2.1.3, 1.1.1.70), encoded by OCPOBL_10960. KEGG R05050; MetaNetX MNXR101805.
- H2O + NAD + Imidazole acetaldehyde <-> 2 H+ + NADH + 4-Imidazoleacetate in the cytosol. Imidazole acetaldehyde:NAD+ oxidoreductase (EC 1.2.1.3, 1.1.1.70), encoded by OCPOBL_10960. KEGG R04065; MetaNetX MNXR95745.
- H2O + O2 + Dopamine -> H2O2 + NH3 + Protocatechuatealdehyde in the cytosol. 4-(2-Aminoethyl)-1,2-benzenediol:oxygen oxidoreductase(deaminating)(flavin-containing) (EC 1.4.3.4, 1.4.3.9), encoded by OCPOBL_01345 or OCPOBL_01800 or OCPOBL_01850 or OCPOBL_01920. KEGG R04300; MetaNetX MNXR94989.
- H2O + NAD + Protocatechuatealdehyde <-> 2 H+ + NADH + Homoprotocatechuate in the cytosol. 3,4-Dihydroxyphenylacetaldehyde:NAD+ oxidoreductase (EC 1.2.1.3, 1.1.1.70), encoded by OCPOBL_10960. KEGG R03300; MetaNetX MNXR94831.
- H2O + NAD + 3alpha,7alpha-Dihydroxy-5beta-cholestan-26-al <-> 2 H+ + NADH + 3alpha,7alpha-Dihydroxy-5beta-cholestanate in the cytosol. 3alpha,7alpha-Dihydroxy-5beta-cholestan-26-al:NAD+ oxidoreductase (EC 1.2.1.3, 1.1.1.70), encoded by OCPOBL_10960. KEGG R04506; MetaNetX MNXR108934.
- H2O + O2 + 3-Methylhistamine -> H2O2 + NH3 + Methylimidazoleacetaldehyde in the cytosol. N-Methylhistamine:oxygen oxidoreductase (deaminating) (copper-containing) (EC 1.4.3.4, 1.4.3.9), encoded by OCPOBL_01345 or OCPOBL_01800 or OCPOBL_01850 or OCPOBL_01920. KEGG R04674; MetaNetX MNXR109037.
- H2O + O2 + 3-Methoxytyramine -> H2O2 + NH3 + 3-Methoxy-4-hydroxyphenylacetaldehyde in the cytosol. 3-Methoxytyramine:oxygen oxidoreductase (deaminating) (copper-containing) (EC 1.4.3.4, 1.4.3.9), encoded by OCPOBL_01345 or OCPOBL_01800 or OCPOBL_01850 or OCPOBL_01920. KEGG R04890; MetaNetX MNXR94931.
- H2O + O2 + L-Normetanephrine -> H2O2 + NH3 + 3-Methoxy-4-hydroxyphenylglycolaldehyde in the cytosol. L-Normetanephrine:oxygen oxidoreductase (deaminating) (copper-containing) (EC 1.4.3.4, 1.4.3.9), encoded by OCPOBL_01345 or OCPOBL_01800 or OCPOBL_01850 or OCPOBL_01920. KEGG R04893; MetaNetX MNXR109198.
- H2O + NAD + 3-Methoxy-4-hydroxyphenylglycolaldehyde <-> 2 H+ + NADH + Vanillylmandelic acid in the cytosol. 3-Methoxy-4-hydroxyphenylglycolaldehyde:NAD+ oxidoreductase (EC 1.2.1.3, 1.1.1.70), encoded by OCPOBL_10960. KEGG R04891; MetaNetX MNXR109196.
- H2O + O2 + L-Metanephrine -> H2O2 + Methanamine + 3-Methoxy-4-hydroxyphenylglycolaldehyde in the cytosol. L-Metanephrine:oxygen oxidoreductase (deaminating) (flavin-containing) (EC 1.4.3.4, 1.4.3.9), encoded by OCPOBL_01345 or OCPOBL_01800 or OCPOBL_01850 or OCPOBL_01920. KEGG R04894; MetaNetX MNXR109199.
- O2 + 3-Hydroxykynurenamine -> H2O2 + NH3 + Quinoline-4,8-diol in the cytosol. 3-Hydroxykynurenamine:oxygen oxidoreductase(deaminating)(flavin-containing) (EC 1.4.3.4, 1.4.3.9), encoded by OCPOBL_01345 or OCPOBL_01800 or OCPOBL_01850 or OCPOBL_01920. KEGG R04907; MetaNetX MNXR94907.
- O2 + 5-Hydroxykynurenamine -> H2O2 + NH3 + Quinoline-4,6-diol in the cytosol. 5-Hydroxykynurenamine:oxygen oxidoreductase(deaminating)(flavin-containing) (EC 1.4.3.4, 1.4.3.9), encoded by OCPOBL_01345 or OCPOBL_01800 or OCPOBL_01850 or OCPOBL_01920.
- H2O + NAD + 2-Chloroethanal <-> 2 H+ + NADH + Chloroacetic acid in the cytosol. Chloroacetaldehyde:NAD+ oxidoreductase (EC 1.2.1.3, 1.1.1.70), encoded by OCPOBL_10960. KEGG R05286; MetaNetX MNXR109457.
- H2O + NAD + Perillaldehyde <-> 2 H+ + NADH + Perillic acid in the cytosol. Aldehyde:NAD+ oxidoreductase (EC 1.2.1.3, 1.1.1.70), encoded by OCPOBL_10960. KEGG R06366; MetaNetX MNXR110183.
- H2O + NAD + octanal <-> 2 H+ + NADH + octanoate in the cytosol. 1-octanal dehydrogenase (NAD+) (EC 1.2.1.3, 1.1.1.70), encoded by OCPOBL_10960. MetaNetX MNXR95760.
- H2O + NAD + 1-Octanal <-> 2 H+ + NADH + octanoate in the cytosol. fatty aldehyde dehydrogenase (EC 1.2.1.3, 1.1.1.70), encoded by OCPOBL_10960.
- H2O + O2 + Didemethylcitalopram -> H2O2 + NH3 + Citalopram aldehyde in the cytosol. didemethylcitalopram:oxygen oxidoreductase(deaminating)(flavin-containing) (EC 1.4.3.4, 1.4.3.9), encoded by OCPOBL_01345 or OCPOBL_01800 or OCPOBL_01850 or OCPOBL_01920. KEGG R08348; MetaNetX MNXR97217.
- H2O + O2 + Citalopram -> H2O2 + Citalopram aldehyde + (CH3)2NH in the cytosol. Citalopram:oxygen oxidoreductase(deaminating)(flavin-containing) (EC 1.4.3.4, 1.4.3.9), encoded by OCPOBL_01345 or OCPOBL_01800 or OCPOBL_01850 or OCPOBL_01920. KEGG R08346; MetaNetX MNXR111897.
- H2O + O2 + Demethylcitalopram -> H2O2 + Methanamine + Citalopram aldehyde in the cytosol. Demethylcitalopram:oxygen oxidoreductase(deaminating)(flavin-containing) (EC 1.4.3.4, 1.4.3.9), encoded by OCPOBL_01345 or OCPOBL_01800 or OCPOBL_01850 or OCPOBL_01920. KEGG R08347; MetaNetX MNXR111898.
- H2O + NADP + Acetaldehyde -> 2 H+ + NADPH + Acetate in the cytosol. aldehyde dehydrogenase, putative / antiquitin, putative (EC 1.2.1.3, 1.1.1.70), encoded by OCPOBL_10960.
- H2O + NAD + 3-Butyn-1-al <-> 2 H+ + NADH + 3-Butynoate in the cytosol. 3-Butyn-1-al:NAD+ oxidoreductase (EC 1.2.1.3, 1.1.1.70), encoded by OCPOBL_10960.